Path2Models BMID000000140850: Ascorbate and aldarate metabolism
Organism: Sulfolobus islandicus (strain L.D.8.5 / Lassen #2)
4 reactions and 4 genes.
The model assigns no subsystems; reactions are grouped by the KEGG pathway of their KEGG reaction, so a group may be only a fragment of its pathway. Arrows are two-way because the pipeline did not curate directions.

1. 2,5-dioxopentanoate:NADP+ 5-oxidoreductase (MNXR5727_i), EC 1.2.1.-, 1.2.1.26, 1.2.1.3
   H2O + NADP(+) + 2,5-dioxopentanoate <=> 2 H(+) + 2-oxoglutarate + NADPH  (intracellular)
   Genes: LD85_2520

2. galactarate hydro-lyase (5-dehydro-4-deoxy-D-glucarate-forming) (MNXR2498_i), EC 4.2.1.42
   H2O + 5-dehydro-4-deoxy-D-glucarate(2-) <=> D-galactarate  (intracellular)
   Genes: MetaCyc_GHS5_485_MONOMER

3. UDP-glucose:NAD+ 6-oxidoreductase (MNXR24865_i), EC 1.1.1.22
   H2O + UDP-D-glucose(2-) + 2 NAD(+) <=> 3 H(+) + 2 NADH(2-) + UDP-alpha-D-glucuronate(3-)  (intracellular)
   Genes: LD85_1086 or MetaCyc_GHS5_1061_MONOMER

4. D-Glucuronolactone:NAD+ oxidoreductase (MNXR31570_i), EC 1.2.1.3
   3 H(+) + NADH(2-) + D-glucarate <=> D-glucurono-6,3-lactone + 2 H2O + NAD(+)  (intracellular)
   Genes: LD85_2520

Genes: LD85_1086, MetaCyc_GHS5_1061_MONOMER, LD85_2520, MetaCyc_GHS5_485_MONOMER